Fatty acid oxidation in Pseudomonas fluorescens WH6
Subsystem of AGORA2 Pseudomonas fluorescens WH6, a genome-scale metabolic model of Pseudomonas fluorescens WH6, version 2.01. It holds 8 reactions and 14 genes.
Reactions are grouped by the subsystem they have in other AGORA2 strains.

- Acetyl-CoA + Butanoyl-CoA <=> 3-Oxohexanoyl-CoA + Coenzyme A in the cytoplasm. acetyl-CoA C-acyltransferase (butanoyl-CoA) (r) (EC 2.3.1.16), encoded by PFWH6_RS10170 or PFWH6_RS07415 or PFWH6_RS21450 or PFWH6_RS09650 or PFWH6_RS03175 or PFWH6_RS13250 or PFWH6_RS15580 or PFWH6_RS09185 or PFWH6_RS09650 or PFWH6_RS09185 or PFWH6_RS21450 or PFWH6_RS15580 or PFWH6_RS07415 or PFWH6_RS13250 or PFWH6_RS03175. MetaNetX MNXR343.
- Acetyl-CoA + Hexanoyl-CoA (n-C6:0CoA) <=> 3-Oxooctanoyl-CoA + Coenzyme A in the cytoplasm. acetyl-CoA C-acyltransferase (hexanoyl-CoA) (r) (EC 2.3.1.16), encoded by PFWH6_RS13250 or PFWH6_RS03175 or PFWH6_RS10170 or PFWH6_RS07415 or PFWH6_RS09650 or PFWH6_RS21450 or PFWH6_RS15580 or PFWH6_RS09185. MetaNetX MNXR344.
- Acetyl-CoA + Octanoyl-CoA (n-C8:0CoA) <=> 3-Oxodecanoyl-CoA + Coenzyme A in the cytoplasm. acetyl-CoA C-acyltransferase (octanoyl-CoA) (r) (EC 2.3.1.16), encoded by PFWH6_RS13250 or PFWH6_RS03175 or PFWH6_RS07415 or PFWH6_RS10170 or PFWH6_RS09650 or PFWH6_RS21450 or PFWH6_RS15580 or PFWH6_RS09185. MetaNetX MNXR345.
- Acetyl-CoA + Decanoyl-CoA (n-C10:0CoA) <=> 3-Oxododecanoyl-CoA + Coenzyme A in the cytoplasm. acetyl-CoA C-acyltransferase (decanoyl-CoA) (r) (EC 2.3.1.16), encoded by PFWH6_RS09185 or PFWH6_RS15580 or PFWH6_RS13250 or PFWH6_RS03175 or PFWH6_RS09650 or PFWH6_RS21450 or PFWH6_RS07415 or PFWH6_RS10170. MetaNetX MNXR346.
- Acetyl-CoA + Dodecanoyl-CoA (n-C12:0CoA) <=> 3-Oxotetradecanoyl-CoA + Coenzyme A in the cytoplasm. acetyl-CoA C-acyltransferase (dodecanoyl-CoA) (r) (EC 2.3.1.16), encoded by PFWH6_RS09650 or PFWH6_RS21450 or PFWH6_RS07415 or PFWH6_RS10170 or PFWH6_RS13250 or PFWH6_RS03175 or PFWH6_RS09185 or PFWH6_RS15580. MetaNetX MNXR347.
- Acetyl-CoA + Tetradecanoyl-CoA (n-C14:0CoA) <=> 3-oxopalmitoyl-CoA(4-) + Coenzyme A in the cytoplasm. acetyl-CoA C-acyltransferase (tetradecanoyl-CoA) (r) (EC 2.3.1.16), encoded by PFWH6_RS10170 or PFWH6_RS07415 or PFWH6_RS21450 or PFWH6_RS09650 or PFWH6_RS03175 or PFWH6_RS13250 or PFWH6_RS15580 or PFWH6_RS09185. MetaNetX MNXR348.
- acyl carrier protein + Acetyl-CoA <=> Acetyl-ACP + Coenzyme A in the cytoplasm. Acetyl Coenzyme A Acp Transacylase (EC 2.3.1.38), encoded by (PFWH6_RS21670 or PFWH6_RS13790) and (PFWH6_RS20810 or PFWH6_RS20350). MetaNetX MNXR35617.
- acyl carrier protein + Malonyl-CoA <=> Coenzyme A + Malonyl-[acyl-carrier protein] in the cytoplasm. Malonyl Coenzyme A-Acp Transacylase (EC 2.3.1.85), encoded by PFWH6_RS26690 or PFWH6_RS21685. MetaNetX MNXR35619.

Genes: PFWH6_RS10170, PFWH6_RS07415, PFWH6_RS21450, PFWH6_RS09650, PFWH6_RS03175, PFWH6_RS13250, PFWH6_RS15580, PFWH6_RS09185, PFWH6_RS21670, PFWH6_RS13790, PFWH6_RS20810, PFWH6_RS20350, PFWH6_RS26690, PFWH6_RS21685